Biosynthesis of secondary metabolites - Mammaliicoccus fleurettii (part 1 of 2)
KEGG pathway sff01110
Organism: Mammaliicoccus fleurettii (Prokaryotes > Bacteria > Bacilli > Mammaliicoccus)
Derived from the reference map by orthology, which does not show that the pathway is active here.
Class: Pathway map

[Valine/isoleucine biosynthesis, pyruvate => valine / 2-oxobutanoate => isoleucine (module M00019, complete in this genome)]
1) Pyruvate <=> (S)-2-Acetolactate. (S)-2-Acetolactate + CO2 <=> 2 Pyruvate (R00226, EC 2.2.1.6). Catalysed by acetolactate synthase I/II/III large subunit: ilvB (FOB90_03905), alsS (FOB90_08970); acetolactate synthase I/III small subunit: ilvN (FOB90_03910).
2) (S)-2-Acetolactate <=> 3-Hydroxy-3-methyl-2-oxobutanoic acid (R05071, EC 1.1.1.86). Catalysed by ketol-acid reductoisomerase: ilvC (FOB90_03915).
3) 3-Hydroxy-3-methyl-2-oxobutanoic acid <=> (R)-2,3-Dihydroxy-3-methylbutanoate. (R)-2,3-Dihydroxy-3-methylbutanoate + NADP+ <=> 3-Hydroxy-3-methyl-2-oxobutanoic acid + NADPH + H+ (R04440, EC 1.1.1.86). Catalysed by ketol-acid reductoisomerase: ilvC.
Alternative to steps 2-3: (S)-2-Acetolactate => (R)-2,3-Dihydroxy-3-methylbutanoate. (R)-2,3-Dihydroxy-3-methylbutanoate + NADP+ <=> (S)-2-Acetolactate + NADPH + H+ (R04439, EC 1.1.1.86). Catalysed by ketol-acid reductoisomerase: ilvC.
4) (R)-2,3-Dihydroxy-3-methylbutanoate <=> 3-Methyl-2-oxobutanoic acid. (R)-2,3-Dihydroxy-3-methylbutanoate <=> 3-Methyl-2-oxobutanoic acid + H2O (R04441, EC 4.2.1.9). Catalysed by dihydroxy-acid dehydratase: ilvD (FOB90_03900).
5) 3-Methyl-2-oxobutanoic acid <=> L-Valine. L-Valine + 2-Oxoglutarate <=> 3-Methyl-2-oxobutanoic acid + L-Glutamate (R01214, EC 2.6.1.42). Catalysed by branched-chain amino acid aminotransferase: FOB90_08990.
6) New starting compound: 2-Oxobutanoate <=> (S)-2-Aceto-2-hydroxybutanoate. Pyruvate + 2-Oxobutanoate <=> (S)-2-Aceto-2-hydroxybutanoate + CO2 (R08648, EC 2.2.1.6). Catalysed by acetolactate synthase I/II/III large subunit: ilvB, alsS; acetolactate synthase I/III small subunit: ilvN.
7) (S)-2-Aceto-2-hydroxybutanoate <=> (R)-3-Hydroxy-3-methyl-2-oxopentanoate (R05069, EC 1.1.1.86). Catalysed by ketol-acid reductoisomerase: ilvC.
8) (R)-3-Hydroxy-3-methyl-2-oxopentanoate <=> (R)-2,3-Dihydroxy-3-methylpentanoate. (R)-2,3-Dihydroxy-3-methylpentanoate + NADP+ <=> (R)-3-Hydroxy-3-methyl-2-oxopentanoate + NADPH + H+ (R05068, EC 1.1.1.86). Catalysed by ketol-acid reductoisomerase: ilvC.
9) (R)-2,3-Dihydroxy-3-methylpentanoate <=> (S)-3-Methyl-2-oxopentanoic acid. (R)-2,3-Dihydroxy-3-methylpentanoate <=> (S)-3-Methyl-2-oxopentanoic acid + H2O (R05070, EC 4.2.1.9). Catalysed by dihydroxy-acid dehydratase: ilvD.
10) (S)-3-Methyl-2-oxopentanoic acid <=> L-Isoleucine. L-Isoleucine + 2-Oxoglutarate <=> (S)-3-Methyl-2-oxopentanoic acid + L-Glutamate (R02199, EC 2.6.1.42). Catalysed by branched-chain amino acid aminotransferase: FOB90_08990.

[Riboflavin biosynthesis, plants and bacteria, GTP => riboflavin/FMN/FAD (module M00125, complete in this genome)]
1) GTP <=> 2,5-Diamino-6-(5-phospho-D-ribosylamino)pyrimidin-4(3H)-one. GTP + 4 H2O <=> Formate + 2,5-Diamino-6-(5-phospho-D-ribosylamino)pyrimidin-4(3H)-one + 2 Orthophosphate (R00425, EC 3.5.4.25). Catalysed by 3,4-dihydroxy 2-butanone 4-phosphate synthase / GTP cyclohydrolase II: FOB90_02770.
2) 2,5-Diamino-6-(5-phospho-D-ribosylamino)pyrimidin-4(3H)-one <=> 5-Amino-6-(5'-phosphoribosylamino)uracil. 2,5-Diamino-6-(5-phospho-D-ribosylamino)pyrimidin-4(3H)-one + H2O <=> 5-Amino-6-(5'-phosphoribosylamino)uracil + Ammonia (R03459, EC 3.5.4.26). Catalysed by diaminohydroxyphosphoribosylaminopyrimidine deaminase / 5-amino-6-(5-phosphoribosylamino)uracil reductase: ribD (FOB90_02780).
3) 5-Amino-6-(5'-phosphoribosylamino)uracil <=> 5-Amino-6-(5'-phospho-D-ribitylamino)uracil. 5-Amino-6-(5'-phospho-D-ribitylamino)uracil + NADP+ <=> 5-Amino-6-(5'-phosphoribosylamino)uracil + NADPH + H+ (R03458, EC 1.1.1.193). Catalysed by diaminohydroxyphosphoribosylaminopyrimidine deaminase / 5-amino-6-(5-phosphoribosylamino)uracil reductase: ribD.
4) 5-Amino-6-(5'-phospho-D-ribitylamino)uracil <=> 5-Amino-6-(1-D-ribitylamino)uracil. 5-Amino-6-(5'-phospho-D-ribitylamino)uracil + H2O <=> 5-Amino-6-(1-D-ribitylamino)uracil + Orthophosphate (R07280, EC 3.1.3.104). Catalysed by 5-amino-6-(5-phospho-D-ribitylamino)uracil phosphatase: FOB90_10585.
5) New starting compound: D-Ribulose 5-phosphate <=> L-3,4-Dihydroxybutan-2-one 4-phosphate. D-Ribulose 5-phosphate <=> L-3,4-Dihydroxybutan-2-one 4-phosphate + Formate (R07281, EC 4.1.99.12). Catalysed by 3,4-dihydroxy 2-butanone 4-phosphate synthase / GTP cyclohydrolase II: FOB90_02770.
6) 5-Amino-6-(1-D-ribitylamino)uracil + L-3,4-Dihydroxybutan-2-one 4-phosphate <=> 6,7-Dimethyl-8-(D-ribityl)lumazine. 5-Amino-6-(1-D-ribitylamino)uracil + L-3,4-Dihydroxybutan-2-one 4-phosphate <=> 6,7-Dimethyl-8-(D-ribityl)lumazine + 2 H2O + Orthophosphate (R04457, EC 2.5.1.78). Catalysed by 6,7-dimethyl-8-ribityllumazine synthase: FOB90_02765.
7) 6,7-Dimethyl-8-(D-ribityl)lumazine <=> Riboflavin. 2 6,7-Dimethyl-8-(D-ribityl)lumazine <=> Riboflavin + 5-Amino-6-(1-D-ribitylamino)uracil (R00066, EC 2.5.1.9). Catalysed by riboflavin synthase: FOB90_02775.
8) Riboflavin <=> FMN. ATP + Riboflavin <=> ADP + FMN (R00549, EC 2.7.1.26). Catalysed by riboflavin kinase / FMN adenylyltransferase: ribF (FOB90_00120).
9) FMN <=> FAD. ATP + FMN <=> Diphosphate + FAD (R00161, EC 2.7.7.2). Catalysed by riboflavin kinase / FMN adenylyltransferase: ribF.

[Menaquinone biosynthesis, chorismate (+ polyprenyl-PP) => menaquinol (module M00116, complete in this genome)]
1) Chorismate <=> Isochorismate (R01717, EC 5.4.4.2). Catalysed by menaquinone-specific isochorismate synthase: FOB90_10920.
2) Isochorismate <=> 2-Succinyl-5-enolpyruvyl-6-hydroxy-3-cyclohexene-1-carboxylate. Isochorismate + 2-Oxoglutarate <=> 2-Succinyl-5-enolpyruvyl-6-hydroxy-3-cyclohexene-1-carboxylate + CO2 (R08165, EC 2.2.1.9). Catalysed by 2-succinyl-5-enolpyruvyl-6-hydroxy-3-cyclohexene-1-carboxylate synthase: menD (FOB90_10925).
3) 2-Succinyl-5-enolpyruvyl-6-hydroxy-3-cyclohexene-1-carboxylate <=> (1R,6R)-6-Hydroxy-2-succinylcyclohexa-2,4-diene-1-carboxylate. 2-Succinyl-5-enolpyruvyl-6-hydroxy-3-cyclohexene-1-carboxylate <=> (1R,6R)-6-Hydroxy-2-succinylcyclohexa-2,4-diene-1-carboxylate + Pyruvate (R08166, EC 4.2.99.20). Catalysed by 2-succinyl-6-hydroxy-2,4-cyclohexadiene-1-carboxylate synthase: menH (FOB90_10930).
4) (1R,6R)-6-Hydroxy-2-succinylcyclohexa-2,4-diene-1-carboxylate <=> 2-Succinylbenzoate. 2-Succinylbenzoate + H2O <=> (1R,6R)-6-Hydroxy-2-succinylcyclohexa-2,4-diene-1-carboxylate (R04031, EC 4.2.1.113). Catalysed by o-succinylbenzoate synthase: menC (FOB90_02875).
5) 2-Succinylbenzoate <=> 2-Succinylbenzoyl-CoA. ATP + 2-Succinylbenzoate + CoA <=> AMP + Diphosphate + 2-Succinylbenzoyl-CoA (R04030, EC 6.2.1.26). Catalysed by o-succinylbenzoate---CoA ligase: menE (FOB90_02880).
6) 2-Succinylbenzoyl-CoA <=> 1,4-Dihydroxy-2-naphthoyl-CoA. 2-Succinylbenzoyl-CoA <=> 1,4-Dihydroxy-2-naphthoyl-CoA + H2O (R07263, EC 4.1.3.36). Catalysed by naphthoate synthase: menB (FOB90_10935).
7) 1,4-Dihydroxy-2-naphthoyl-CoA <=> 1,4-Dihydroxy-2-naphthoate. 1,4-Dihydroxy-2-naphthoyl-CoA + H2O <=> 1,4-Dihydroxy-2-naphthoate + CoA (R07262, EC 3.1.2.28). Catalysed by 1,4-dihydroxy-2-naphthoyl-CoA hydrolase: FOB90_10445.
8) 1,4-Dihydroxy-2-naphthoate + all-trans-Polyprenyl diphosphate <=> Demethylmenaquinol. all-trans-Polyprenyl diphosphate + 1,4-Dihydroxy-2-naphthoate <=> Demethylmenaquinol + Diphosphate + CO2 (R10757, EC 2.5.1.74). Catalysed by 1,4-dihydroxy-2-naphthoate polyprenyltransferase: FOB90_10915.
9) Demethylmenaquinol <=> Menaquinol. Demethylmenaquinol + S-Adenosyl-L-methionine <=> Menaquinol + S-Adenosyl-L-homocysteine (R09736, EC 2.1.1.163). Catalysed by demethylmenaquinone methyltransferase / 2-methoxy-6-polyprenyl-1,4-benzoquinol methylase: FOB90_01345.

[C5 isoprenoid biosynthesis, non-mevalonate pathway (module M00096, complete in this genome)]
1) D-Glyceraldehyde 3-phosphate + Pyruvate <=> 1-Deoxy-D-xylulose 5-phosphate. Pyruvate + D-Glyceraldehyde 3-phosphate <=> 1-Deoxy-D-xylulose 5-phosphate + CO2 (R05636, EC 2.2.1.7). Catalysed by 1-deoxy-D-xylulose-5-phosphate synthase: FOB90_01555.
2) 1-Deoxy-D-xylulose 5-phosphate <=> 2-C-Methyl-D-erythritol 4-phosphate. 2-C-Methyl-D-erythritol 4-phosphate + NADP+ <=> 1-Deoxy-D-xylulose 5-phosphate + NADPH + H+ (R05688, EC 1.1.1.267). Catalysed by 1-deoxy-D-xylulose-5-phosphate reductoisomerase: FOB90_00065.
3) 2-C-Methyl-D-erythritol 4-phosphate <=> 4-(Cytidine 5'-diphospho)-2-C-methyl-D-erythritol. 2-C-Methyl-D-erythritol 4-phosphate + CTP <=> 4-(Cytidine 5'-diphospho)-2-C-methyl-D-erythritol + Diphosphate (R05633, EC 2.7.7.60). Catalysed by 2-C-methyl-D-erythritol 4-phosphate cytidylyltransferase: ispD (FOB90_08835).
4) 4-(Cytidine 5'-diphospho)-2-C-methyl-D-erythritol <=> 2-Phospho-4-(cytidine 5'-diphospho)-2-C-methyl-D-erythritol. 4-(Cytidine 5'-diphospho)-2-C-methyl-D-erythritol + ATP <=> 2-Phospho-4-(cytidine 5'-diphospho)-2-C-methyl-D-erythritol + ADP (R05634, EC 2.7.1.148). Catalysed by 4-diphosphocytidyl-2-C-methyl-D-erythritol kinase: FOB90_08575.
5) 2-Phospho-4-(cytidine 5'-diphospho)-2-C-methyl-D-erythritol <=> 2-C-Methyl-D-erythritol 2,4-cyclodiphosphate. 2-Phospho-4-(cytidine 5'-diphospho)-2-C-methyl-D-erythritol <=> 2-C-Methyl-D-erythritol 2,4-cyclodiphosphate + CMP (R05637, EC 4.6.1.12). Catalysed by 2-C-methyl-D-erythritol 2,4-cyclodiphosphate synthase: FOB90_08840.
6) 2-C-Methyl-D-erythritol 2,4-cyclodiphosphate <=> 1-Hydroxy-2-methyl-2-butenyl 4-diphosphate. 2-C-Methyl-D-erythritol 2,4-cyclodiphosphate + 2 Reduced ferredoxin <=> 1-Hydroxy-2-methyl-2-butenyl 4-diphosphate + H2O + 2 Oxidized ferredoxin (R08689, EC 1.17.7.1). Catalysed by (E)-4-hydroxy-3-methylbut-2-enyl-diphosphate synthase: ispG (FOB90_01740). Alternatively: 1-Hydroxy-2-methyl-2-butenyl 4-diphosphate + H2O + Oxidized flavodoxin <=> 2-C-Methyl-D-erythritol 2,4-cyclodiphosphate + Reduced flavodoxin (R10859, EC 1.17.7.3). Catalysed by (E)-4-hydroxy-3-methylbut-2-enyl-diphosphate synthase: ispG.
7) 1-Hydroxy-2-methyl-2-butenyl 4-diphosphate <=> Isopentenyl diphosphate. 1-Hydroxy-2-methyl-2-butenyl 4-diphosphate + 2 Reduced ferredoxin + 2 H+ <=> Isopentenyl diphosphate + 2 Oxidized ferredoxin + H2O (R05884, EC 1.17.7.4). Catalysed by 4-hydroxy-3-methylbut-2-en-1-yl diphosphate reductase: FOB90_01770.
8) Isopentenyl diphosphate <=> Dimethylallyl diphosphate (R01123, EC 5.3.3.2). Catalysed by isopentenyl-diphosphate Delta-isomerase: FOB90_05310.

[Shikimate pathway, phosphoenolpyruvate + erythrose-4P => chorismate (module M00022, complete in this genome)]
1) Phosphoenolpyruvate + D-Erythrose 4-phosphate <=> 2-Dehydro-3-deoxy-D-arabino-heptonate 7-phosphate. Phosphoenolpyruvate + D-Erythrose 4-phosphate + H2O <=> 2-Dehydro-3-deoxy-D-arabino-heptonate 7-phosphate + Orthophosphate (R01826, EC 2.5.1.54). Catalysed by 3-deoxy-7-phosphoheptulonate synthase / chorismate mutase: aroF (FOB90_02610).
2) 2-Dehydro-3-deoxy-D-arabino-heptonate 7-phosphate <=> 3-Dehydroquinate. 2-Dehydro-3-deoxy-D-arabino-heptonate 7-phosphate <=> 3-Dehydroquinate + Orthophosphate (R03083, EC 4.2.3.4). Catalysed by 3-dehydroquinate synthase: FOB90_01325.
3) 3-Dehydroquinate <=> 3-Dehydroshikimate. 3-Dehydroquinate <=> 3-Dehydroshikimate + H2O (R03084, EC 4.2.1.10). Catalysed by 3-dehydroquinate dehydratase I: aroD (FOB90_10250).
4) 3-Dehydroshikimate <=> Shikimate. Shikimate + NADP+ <=> 3-Dehydroshikimate + NADPH + H+ (R02413, EC 1.1.1.25). Catalysed by shikimate dehydrogenase: aroE (FOB90_01960).
5) Shikimate <=> Shikimate 3-phosphate. ATP + Shikimate <=> ADP + Shikimate 3-phosphate (R02412, EC 2.7.1.71). Catalysed by shikimate kinase: FOB90_01640.
6) Shikimate 3-phosphate <=> 5-O-(1-Carboxyvinyl)-3-phosphoshikimate. Phosphoenolpyruvate + Shikimate 3-phosphate <=> Orthophosphate + 5-O-(1-Carboxyvinyl)-3-phosphoshikimate (R03460, EC 2.5.1.19). Catalysed by 3-phosphoshikimate 1-carboxyvinyltransferase: aroA (FOB90_01320).
7) 5-O-(1-Carboxyvinyl)-3-phosphoshikimate <=> Chorismate. 5-O-(1-Carboxyvinyl)-3-phosphoshikimate <=> Chorismate + Orthophosphate (R01714, EC 4.2.3.5). Catalysed by chorismate synthase: aroC (FOB90_01330).

[Staphyloferrin B biosynthesis, L-serine => staphyloferrin B (module M00875, complete in this genome)]
1) L-Serine <=> O-Phospho-L-serine. ATP + L-Serine <=> ADP + O-Phospho-L-serine (R12344, EC 2.7.1.225). Catalysed by L-serine kinase (ATP) / ParB family transcriptional regulator, heme-responsive regulator: sbnI (FOB90_07395).
2) O-Phospho-L-serine <=> N-[(2S)-2-Amino-2-carboxyethyl]-L-glutamate. O-Phospho-L-serine + L-Glutamate <=> N-[(2S)-2-Amino-2-carboxyethyl]-L-glutamate + Orthophosphate (R11705, EC 2.5.1.140). Catalysed by N-(2-amino-2-carboxyethyl)-L-glutamate synthase: sbnA (FOB90_07435).
3) N-[(2S)-2-Amino-2-carboxyethyl]-L-glutamate <=> L-2,3-Diaminopropanoate. N-[(2S)-2-Amino-2-carboxyethyl]-L-glutamate + NAD+ + H2O <=> 2-Oxoglutarate + L-2,3-Diaminopropanoate + NADH + H+ (R11655, EC 1.5.1.51). Catalysed by N-[(2S)-2-amino-2-carboxyethyl]-L-glutamate dehydrogenase: sbnB (FOB90_07430).
4) L-2,3-Diaminopropanoate + Citrate <=> 2-[(L-Alanin-3-ylcarbamoyl)methyl]-2-hydroxybutanedioate. ATP + L-2,3-Diaminopropanoate + Citrate <=> AMP + Diphosphate + 2-[(L-Alanin-3-ylcarbamoyl)methyl]-2-hydroxybutanedioate (R12308, EC 6.3.2.54). Catalysed by L-2,3-diaminopropanoate---citrate ligase: FOB90_07415.
5) 2-[(L-Alanin-3-ylcarbamoyl)methyl]-2-hydroxybutanedioate <=> 2-[(2-Aminoethylcarbamoyl)methyl]-2-hydroxybutanedioate. 2-[(L-Alanin-3-ylcarbamoyl)methyl]-2-hydroxybutanedioate <=> 2-[(2-Aminoethylcarbamoyl)methyl]-2-hydroxybutanedioate + CO2 (R12309, EC 4.1.1.117). Catalysed by 2-[(L-alanin-3-ylcarbamoyl)methyl]-2-hydroxybutanedioate decarboxylase: FOB90_07400.
6) 2-[(2-Aminoethylcarbamoyl)methyl]-2-hydroxybutanedioate <=> 2-[(L-Alanin-3-ylcarbamoyl)methyl]-3-(2-aminoethylcarbamoyl)-2-hydroxypropanoate. ATP + 2-[(2-Aminoethylcarbamoyl)methyl]-2-hydroxybutanedioate + L-2,3-Diaminopropanoate <=> AMP + Diphosphate + 2-[(L-Alanin-3-ylcarbamoyl)methyl]-3-(2-aminoethylcarbamoyl)-2-hydroxypropanoate (R12311, EC 6.3.2.55). Catalysed by 2-[(L-alanin-3-ylcarbamoyl)methyl]-3-(2-aminoethylcarbamoyl)-2-hydroxypropanoate/diaminobutyryl-citryl-ethanolamine synthase: sbnF (FOB90_07410).
7) 2-[(L-Alanin-3-ylcarbamoyl)methyl]-3-(2-aminoethylcarbamoyl)-2-hydroxypropanoate <=> Staphyloferrin B. ATP + 2-[(L-Alanin-3-ylcarbamoyl)methyl]-3-(2-aminoethylcarbamoyl)-2-hydroxypropanoate + 2-Oxoglutarate <=> AMP + Diphosphate + Staphyloferrin B (R12312, EC 6.3.2.56). Catalysed by staphyloferrin B/achromobactin synthase: sbnC (FOB90_07425).

[Tryptophan biosynthesis, chorismate => tryptophan (module M00023, complete in this genome)]
1) Chorismate <=> Anthranilate. Chorismate + Ammonia <=> Anthranilate + Pyruvate + H2O (R00985, EC 4.1.3.27). Catalysed by anthranilate synthase component I: FOB90_05800; anthranilate synthase component II: FOB90_05795. Alternatively: Chorismate + L-Glutamine <=> Anthranilate + Pyruvate + L-Glutamate (R00986, EC 4.1.3.27). Catalysed by anthranilate synthase component I: FOB90_05800; anthranilate synthase component II: FOB90_05795.
2) Anthranilate <=> N-(5-Phospho-D-ribosyl)anthranilate. N-(5-Phospho-D-ribosyl)anthranilate + Diphosphate <=> Anthranilate + 5-Phospho-alpha-D-ribose 1-diphosphate (R01073, EC 2.4.2.18). Catalysed by anthranilate phosphoribosyltransferase: trpD (FOB90_05790).
3) N-(5-Phospho-D-ribosyl)anthranilate <=> 1-(2-Carboxyphenylamino)-1-deoxy-D-ribulose 5-phosphate (R03509, EC 5.3.1.24). Catalysed by phosphoribosylanthranilate isomerase: FOB90_05780.
4) 1-(2-Carboxyphenylamino)-1-deoxy-D-ribulose 5-phosphate <=> Indoleglycerol phosphate. 1-(2-Carboxyphenylamino)-1-deoxy-D-ribulose 5-phosphate <=> Indoleglycerol phosphate + CO2 + H2O (R03508, EC 4.1.1.48). Catalysed by indole-3-glycerol phosphate synthase: trpC (FOB90_05785).
5) Indoleglycerol phosphate <=> L-Tryptophan. L-Serine + Indoleglycerol phosphate <=> L-Tryptophan + D-Glyceraldehyde 3-phosphate + H2O (R02722, EC 4.2.1.20). Catalysed by tryptophan synthase alpha chain: trpA (FOB90_05770); tryptophan synthase beta chain: trpB (FOB90_05775).

[Threonine biosynthesis, aspartate => homoserine => threonine (module M00018, complete in this genome)]
1) L-Aspartate <=> 4-Phospho-L-aspartate. ATP + L-Aspartate <=> ADP + 4-Phospho-L-aspartate (R00480, EC 2.7.2.4). Catalysed by aspartate kinase: FOB90_00450.
2) 4-Phospho-L-aspartate <=> L-Aspartate 4-semialdehyde. L-Aspartate 4-semialdehyde + Orthophosphate + NADP+ <=> 4-Phospho-L-aspartate + NADPH + H+ (R02291, EC 1.2.1.11). Catalysed by aspartate-semialdehyde dehydrogenase: FOB90_01010.
3) L-Aspartate 4-semialdehyde <=> L-Homoserine. L-Homoserine + NAD+ <=> L-Aspartate 4-semialdehyde + NADH + H+ (R01773, EC 1.1.1.3). Catalysed by homoserine dehydrogenase: FOB90_00455. Alternatively: L-Homoserine + NADP+ <=> L-Aspartate 4-semialdehyde + NADPH + H+ (R01775, EC 1.1.1.3). Catalysed by homoserine dehydrogenase: FOB90_00455.
4) L-Homoserine <=> O-Phospho-L-homoserine. ATP + L-Homoserine <=> ADP + O-Phospho-L-homoserine (R01771, EC 2.7.1.39). Catalysed by homoserine kinase: FOB90_00465.
5) O-Phospho-L-homoserine <=> L-Threonine. O-Phospho-L-homoserine + H2O <=> L-Threonine + Orthophosphate (R01466, EC 4.2.3.1). Catalysed by threonine synthase: FOB90_00460.

[Pantothenate biosynthesis, valine/L-aspartate => pantothenate (module M00119, complete in this genome)]
1) L-Valine <=> 3-Methyl-2-oxobutanoic acid. Reaction R01214 (FOB90_08990), as in step 5 of module M00019.
2) 3-Methyl-2-oxobutanoic acid <=> 2-Dehydropantoate. 5,10-Methylenetetrahydrofolate + 3-Methyl-2-oxobutanoic acid + H2O <=> Tetrahydrofolate + 2-Dehydropantoate (R01226, EC 2.1.2.11). Catalysed by 3-methyl-2-oxobutanoate hydroxymethyltransferase: panB (FOB90_08305).
3) 2-Dehydropantoate <=> (R)-Pantoate. (R)-Pantoate + NADP+ <=> 2-Dehydropantoate + NADPH + H+ (R02472, EC 1.1.1.169). Catalysed by 2-dehydropantoate 2-reductase: FOB90_06390, FOB90_07000, FOB90_07005, FOB90_08300.
4) New starting compound: L-Aspartate <=> beta-Alanine. L-Aspartate <=> beta-Alanine + CO2 (R00489, EC 4.1.1.11). Catalysed by aspartate 1-decarboxylase: FOB90_08315.
5) (R)-Pantoate + beta-Alanine <=> Pantothenate. ATP + (R)-Pantoate + beta-Alanine <=> AMP + Diphosphate + Pantothenate (R02473, EC 6.3.2.1). Catalysed by pantoate--beta-alanine ligase: FOB90_08310.

[Leucine biosynthesis, 2-oxoisovalerate => 2-oxoisocaproate (module M00432, complete in this genome)]
1) 3-Methyl-2-oxobutanoic acid + Acetyl-CoA <=> alpha-Isopropylmalate. alpha-Isopropylmalate + CoA <=> Acetyl-CoA + 3-Methyl-2-oxobutanoic acid + H2O (R01213, EC 2.3.3.13). Catalysed by 2-isopropylmalate synthase: FOB90_03920.
2) alpha-Isopropylmalate <=> (2R,3S)-3-Isopropylmalate. alpha-Isopropylmalate <=> 2-Isopropylmaleate + H2O (R03968, EC 4.2.1.33). Catalysed by 3-isopropylmalate/(R)-2-methylmalate dehydratase large subunit: leuC (FOB90_03930); 3-isopropylmalate/(R)-2-methylmalate dehydratase small subunit: leuD (FOB90_03935). Then: (2R,3S)-3-Isopropylmalate <=> 2-Isopropylmaleate + H2O (R04001, EC 4.2.1.33). Catalysed by 3-isopropylmalate/(R)-2-methylmalate dehydratase large subunit: leuC; 3-isopropylmalate/(R)-2-methylmalate dehydratase small subunit: leuD.
3) (2R,3S)-3-Isopropylmalate => 4-Methyl-2-oxopentanoate. (2R,3S)-3-Isopropylmalate + NAD+ <=> (2S)-2-Isopropyl-3-oxosuccinate + NADH + H+ (R04426, EC 1.1.1.85). Catalysed by 3-isopropylmalate dehydrogenase: leuB (FOB90_03925). Then: 4-Methyl-2-oxopentanoate + CO2 <=> (2S)-2-Isopropyl-3-oxosuccinate (R01652). Non-enzymatic.

[C10-C20 isoprenoid biosynthesis, bacteria (module M00364, complete in this genome)]
1) Dimethylallyl diphosphate + Isopentenyl diphosphate <=> Geranyl diphosphate. Dimethylallyl diphosphate + Isopentenyl diphosphate <=> Diphosphate + Geranyl diphosphate (R01658, EC 2.5.1.1). Catalysed by geranylgeranyl diphosphate synthase, type II: FOB90_01560.
2) Geranyl diphosphate + Isopentenyl diphosphate <=> trans,trans-Farnesyl diphosphate. Geranyl diphosphate + Isopentenyl diphosphate <=> Diphosphate + trans,trans-Farnesyl diphosphate (R02003, EC 2.5.1.10). Catalysed by geranylgeranyl diphosphate synthase, type II: FOB90_01560.
3) trans,trans-Farnesyl diphosphate + Isopentenyl diphosphate <=> Geranylgeranyl diphosphate. trans,trans-Farnesyl diphosphate + Isopentenyl diphosphate <=> Diphosphate + Geranylgeranyl diphosphate (R02061, EC 2.5.1.29). Catalysed by geranylgeranyl diphosphate synthase, type II: FOB90_01560.

[Staphyloferrin A biosynthesis, L-ornithine => staphyloferrin A (module M00876, complete in this genome)]
1) L-Ornithine <=> D-Ornithine (R00672, EC 5.1.1.12). Catalysed by ornithine racemase: FOB90_04530.
2) D-Ornithine + Citrate <=> N5-Citryl-D-ornithine. D-Ornithine + Citrate + ATP <=> N5-Citryl-D-ornithine + AMP + Diphosphate (R12353, EC 6.3.2.58). Catalysed by D-ornithine---citrate ligase: FOB90_04545.
3) N5-Citryl-D-ornithine + Citrate <=> Staphyloferrin A. N5-Citryl-D-ornithine + Citrate + ATP <=> Staphyloferrin A + AMP + Diphosphate (R12354, EC 6.3.2.57). Catalysed by staphyloferrin A synthase: FOB90_04535.

[Cysteine biosynthesis, serine => cysteine (module M00021, complete in this genome)]
1) L-Serine <=> O-Acetyl-L-serine. L-Serine + Acetyl-CoA <=> O-Acetyl-L-serine + CoA (R00586, EC 2.3.1.30). Catalysed by serine O-acetyltransferase: cysE (FOB90_08850).
2) O-Acetyl-L-serine + Hydrogen sulfide <=> L-Cysteine. O-Acetyl-L-serine + Hydrogen sulfide <=> L-Cysteine + Acetate (R00897, EC 2.5.1.47). Catalysed by cysteine synthase: cysK (FOB90_08665).

[Histidine biosynthesis, PRPP => histidine (module M00026, partly present)]
1) 5-Phospho-alpha-D-ribose 1-diphosphate <=> 1-(5-Phospho-D-ribosyl)-ATP. 1-(5-Phospho-D-ribosyl)-ATP + Diphosphate <=> ATP + 5-Phospho-alpha-D-ribose 1-diphosphate (R01071, EC 2.4.2.17). Catalysed by ATP phosphoribosyltransferase: FOB90_06245.
2) 1-(5-Phospho-D-ribosyl)-ATP <=> Phosphoribosyl-AMP. 1-(5-Phospho-D-ribosyl)-ATP + H2O <=> Phosphoribosyl-AMP + Diphosphate (R04035, EC 3.6.1.31). Catalysed by phosphoribosyl-AMP cyclohydrolase / phosphoribosyl-ATP pyrophosphohydrolase: FOB90_06280.
3) Phosphoribosyl-AMP <=> 5-(5-Phospho-D-ribosylaminoformimino)-1-(5-phosphoribosyl)-imidazole-4-carboxamide. Phosphoribosyl-AMP + H2O <=> 5-(5-Phospho-D-ribosylaminoformimino)-1-(5-phosphoribosyl)-imidazole-4-carboxamide (R04037, EC 3.5.4.19). Catalysed by phosphoribosyl-AMP cyclohydrolase / phosphoribosyl-ATP pyrophosphohydrolase: FOB90_06280.
4) 5-(5-Phospho-D-ribosylaminoformimino)-1-(5-phosphoribosyl)-imidazole-4-carboxamide <=> N-(5'-Phospho-D-1'-ribulosylformimino)-5-amino-1-(5''-phospho-D-ribosyl)-4-imidazolecarboxamide (R04640, EC 5.3.1.16). Catalysed by phosphoribosylformimino-5-aminoimidazole carboxamide ribotide isomerase: FOB90_06270.
5) N-(5'-Phospho-D-1'-ribulosylformimino)-5-amino-1-(5''-phospho-D-ribosyl)-4-imidazolecarboxamide <=> D-erythro-1-(Imidazol-4-yl)glycerol 3-phosphate. N-(5'-Phospho-D-1'-ribulosylformimino)-5-amino-1-(5''-phospho-D-ribosyl)-4-imidazolecarboxamide + L-Glutamine <=> D-erythro-1-(Imidazol-4-yl)glycerol 3-phosphate + 1-(5'-Phosphoribosyl)-5-amino-4-imidazolecarboxamide + L-Glutamate (R04558, EC 4.3.2.10). Catalysed by imidazole glycerol-phosphate synthase subunit HisF: hisF (FOB90_06275); imidazole glycerol-phosphate synthase subunit HisH: hisH (FOB90_06265).
6) D-erythro-1-(Imidazol-4-yl)glycerol 3-phosphate <=> 3-(Imidazol-4-yl)-2-oxopropyl phosphate. D-erythro-1-(Imidazol-4-yl)glycerol 3-phosphate <=> 3-(Imidazol-4-yl)-2-oxopropyl phosphate + H2O (R03457, EC 4.2.1.19). Catalysed by imidazoleglycerol-phosphate dehydratase: hisB (FOB90_06260).
7) 3-(Imidazol-4-yl)-2-oxopropyl phosphate <=> L-Histidinol phosphate. L-Histidinol phosphate + 2-Oxoglutarate <=> 3-(Imidazol-4-yl)-2-oxopropyl phosphate + L-Glutamate (R03243, EC 2.6.1.9). Catalysed by histidinol-phosphate aminotransferase: FOB90_06255, hisC (FOB90_09890).
8) L-Histidinol phosphate <=> L-Histidinol. Reaction R03013. No gene is listed for this step.
9) L-Histidinol <=> L-Histidinal. L-Histidinol + NAD+ <=> L-Histidinal + NADH + H+ (R03012, EC 1.1.1.23). Catalysed by histidinol dehydrogenase: FOB90_06250.
10) L-Histidinal <=> L-Histidine. L-Histidinal + H2O + NAD+ <=> L-Histidine + NADH + H+ (R01163, EC 1.1.1.23). Catalysed by histidinol dehydrogenase: FOB90_06250.

[Heme biosynthesis, plants and bacteria, glutamate => heme (module M00121, partly present)]
1) L-Glutamate <=> L-Glutamyl-tRNA(Glu). Reaction R05578. No gene is listed for this step.
2) L-Glutamyl-tRNA(Glu) <=> (S)-4-Amino-5-oxopentanoate. L-Glutamyl-tRNA(Glu) + NADPH + H+ <=> (S)-4-Amino-5-oxopentanoate + tRNA(Glu) + NADP+ (R04109, EC 1.2.1.70). Catalysed by glutamyl-tRNA reductase: FOB90_02290.
3) (S)-4-Amino-5-oxopentanoate <=> 5-Aminolevulinate. 5-Aminolevulinate <=> (S)-4-Amino-5-oxopentanoate (R02272, EC 5.4.3.8). Catalysed by glutamate-1-semialdehyde 2,1-aminomutase: hemL (FOB90_02265), FOB90_03395.
4) 5-Aminolevulinate <=> Porphobilinogen. 2 5-Aminolevulinate <=> Porphobilinogen + 2 H2O (R00036, EC 4.2.1.24). Catalysed by porphobilinogen synthase: hemB (FOB90_02270).
5) Porphobilinogen <=> Hydroxymethylbilane. 4 Porphobilinogen + H2O <=> Hydroxymethylbilane + 4 Ammonia (R00084, EC 2.5.1.61). Catalysed by hydroxymethylbilane synthase: hemC (FOB90_02280).
6) Hydroxymethylbilane <=> Uroporphyrinogen III. Hydroxymethylbilane <=> Uroporphyrinogen III + H2O (R03165, EC 4.2.1.75). Catalysed by uroporphyrinogen-III synthase: FOB90_02275.
7) Uroporphyrinogen III <=> Coproporphyrinogen III. Uroporphyrinogen III <=> Coproporphyrinogen III + 4 CO2 (R03197, EC 4.1.1.37). Catalysed by uroporphyrinogen decarboxylase: hemE (FOB90_03050).
8) Coproporphyrinogen III <=> Protoporphyrinogen IX. Reaction R03220 or R06895. No gene is listed for this step.
9) Protoporphyrinogen IX <=> Protoporphyrin. Protoporphyrinogen IX + 3 Oxygen <=> Protoporphyrin + 3 Hydrogen peroxide (R03222, EC 1.3.3.4). Catalysed by protoporphyrinogen/coproporphyrinogen III oxidase: FOB90_03040.
10) Protoporphyrin <=> Heme. Protoporphyrin + Fe2+ <=> Heme + 2 H+ (R00310, EC 4.98.1.1). Catalysed by protoporphyrin/coproporphyrin ferrochelatase: hemH (FOB90_03045).

[Siroheme biosynthesis, glutamyl-tRNA => siroheme (module M00846, partly present)]
1) L-Glutamyl-tRNA(Glu) <=> (S)-4-Amino-5-oxopentanoate. Reaction R04109 (FOB90_02290), as in step 2 of module M00121.
2) (S)-4-Amino-5-oxopentanoate <=> 5-Aminolevulinate. Reaction R02272 (hemL, FOB90_03395), as in step 3 of module M00121.
3) 5-Aminolevulinate <=> Porphobilinogen. Reaction R00036 (hemB), as in step 4 of module M00121.
4) Porphobilinogen <=> Hydroxymethylbilane. Reaction R00084 (hemC), as in step 5 of module M00121.
5) Hydroxymethylbilane <=> Uroporphyrinogen III. Reaction R03165 (FOB90_02275), as in step 6 of module M00121.
6) Uroporphyrinogen III <=> Precorrin 2. 2 S-Adenosyl-L-methionine + Uroporphyrinogen III <=> 2 S-Adenosyl-L-homocysteine + Precorrin 2 (R03194, EC 2.1.1.107). Catalysed by uroporphyrin-III C-methyltransferase: cobA (FOB90_05540).
7) Precorrin 2 <=> Sirohydrochlorin. Precorrin 2 + NAD+ <=> Sirohydrochlorin + NADH + H+ (R03947, EC 1.3.1.76). Catalysed by precorrin-2 dehydrogenase: FOB90_05555.
8) Sirohydrochlorin <=> Siroheme. Reaction R02864. No gene is listed for this step.

[Lysine biosynthesis, DAP aminotransferase pathway, aspartate => lysine (module M00527, partly present)]
1) L-Aspartate <=> 4-Phospho-L-aspartate. Reaction R00480 (FOB90_00450), as in step 1 of module M00018.
2) 4-Phospho-L-aspartate <=> L-Aspartate 4-semialdehyde. Reaction R02291 (FOB90_01010), as in step 2 of module M00018.
3) L-Aspartate 4-semialdehyde <=> (2S,4S)-4-Hydroxy-2,3,4,5-tetrahydrodipicolinate. L-Aspartate 4-semialdehyde + Pyruvate <=> (2S,4S)-4-Hydroxy-2,3,4,5-tetrahydrodipicolinate + H2O (R10147, EC 4.3.3.7). Catalysed by 4-hydroxy-tetrahydrodipicolinate synthase: FOB90_01015.
4) (2S,4S)-4-Hydroxy-2,3,4,5-tetrahydrodipicolinate <=> 2,3,4,5-Tetrahydrodipicolinate. 2,3,4,5-Tetrahydrodipicolinate + NAD+ + H2O <=> (2S,4S)-4-Hydroxy-2,3,4,5-tetrahydrodipicolinate + NADH + H+ (R04198, EC 1.17.1.8). Catalysed by 4-hydroxy-tetrahydrodipicolinate reductase: FOB90_01020. Alternatively: 2,3,4,5-Tetrahydrodipicolinate + NADP+ + H2O <=> (2S,4S)-4-Hydroxy-2,3,4,5-tetrahydrodipicolinate + NADPH + H+ (R04199, EC 1.17.1.8). Catalysed by 4-hydroxy-tetrahydrodipicolinate reductase: FOB90_01020.
5) 2,3,4,5-Tetrahydrodipicolinate <=> LL-2,6-Diaminoheptanedioate. Reaction R07613. No gene is listed for this step.
6) LL-2,6-Diaminoheptanedioate <=> meso-2,6-Diaminoheptanedioate. Reaction R02735. No gene is listed for this step.
7) meso-2,6-Diaminoheptanedioate <=> L-Lysine. meso-2,6-Diaminoheptanedioate <=> L-Lysine + CO2 (R00451, EC 4.1.1.20). Catalysed by diaminopimelate decarboxylase: lysA (FOB90_01040).

[Ornithine-ammonia cycle (module M00978, partly present)]
1) Ammonia <=> L-Glutamine. ATP + L-Glutamate + Ammonia <=> ADP + Orthophosphate + L-Glutamine (R00253, EC 6.3.1.2). Catalysed by glutamine synthetase: glnA (FOB90_00315).
2) L-Glutamine <=> Carbamoyl phosphate. 2 ATP + L-Glutamine + HCO3- + H2O <=> 2 ADP + Orthophosphate + L-Glutamate + Carbamoyl phosphate (R00575, EC 6.3.5.5). Catalysed by carbamoyl-phosphate synthase large subunit: carB (FOB90_11695); carbamoyl-phosphate synthase small subunit: carA (FOB90_11690).
3) Carbamoyl phosphate <=> L-Citrulline. Carbamoyl phosphate + L-Ornithine <=> Orthophosphate + L-Citrulline (R01398, EC 2.1.3.3). Catalysed by ornithine carbamoyltransferase: argF (FOB90_07115), argF (FOB90_07375).
4) L-Citrulline <=> N-(L-Arginino)succinate. ATP + L-Citrulline + L-Aspartate <=> AMP + Diphosphate + N-(L-Arginino)succinate (R01954, EC 6.3.4.5). Catalysed by argininosuccinate synthase: FOB90_10540.
5) N-(L-Arginino)succinate <=> L-Arginine. N-(L-Arginino)succinate <=> Fumarate + L-Arginine (R01086, EC 4.3.2.1). Catalysed by argininosuccinate lyase: argH (FOB90_10535).
6) L-Arginine <=> CO2 + Ammonia. Reaction R13308. No gene is listed for this step.

[Glyoxylate cycle (module M00012, partly present)]
1) Acetyl-CoA + Oxaloacetate <=> Citrate. Citrate + CoA <=> Acetyl-CoA + H2O + Oxaloacetate (R00351, EC 2.3.3.5). Catalysed by 2-methylcitrate synthase: FOB90_02395.
2) Citrate <=> cis-Aconitate. Citrate <=> cis-Aconitate + H2O (R01325, EC 4.2.1.3). Catalysed by aconitate hydratase A / 2-methylisocitrate dehydratase: acnA (FOB90_00560).
3) cis-Aconitate <=> Isocitrate. Isocitrate <=> cis-Aconitate + H2O (R01900, EC 4.2.1.3). Catalysed by aconitate hydratase A / 2-methylisocitrate dehydratase: acnA.
4) Isocitrate <=> Glyoxylate. Reaction R00479. No gene is listed for this step.
5) Acetyl-CoA + Glyoxylate => (S)-Malate. Reaction R00472 or R00473 then R10612. No gene is listed for this step.
6) (S)-Malate <=> Oxaloacetate. (S)-Malate + NAD+ <=> Oxaloacetate + NADH + H+ (R00342, EC 1.1.1.37). Catalysed by malate dehydrogenase: mdh (FOB90_09680).

[Phenylalanine biosynthesis, chorismate => phenylpyruvate => phenylalanine (module M00024, partly present)]
1) Chorismate <=> Prephenate (R01715, EC 5.4.99.5). Catalysed by chorismate mutase: FOB90_02185; 3-deoxy-7-phosphoheptulonate synthase / chorismate mutase: aroF.
2) Prephenate <=> Phenylpyruvate. Prephenate <=> Phenylpyruvate + H2O + CO2 (R01373, EC 4.2.1.51). Catalysed by prephenate dehydratase: FOB90_03680.
3) Phenylpyruvate <=> L-Phenylalanine. L-Phenylalanine + 2-Oxoglutarate <=> Phenylpyruvate + L-Glutamate (R00694, EC 2.6.1.9). Catalysed by histidinol-phosphate aminotransferase: FOB90_06255, hisC.

[Kanosamine biosynthesis, glucose-6P => kanosamine (module M00877, partly present)]
1) D-Glucose 6-phosphate <=> 3-Dehydro-D-glucose 6-phosphate. D-Glucose 6-phosphate + NAD+ <=> 3-Dehydro-D-glucose 6-phosphate + NADH + H+ (R10519, EC 1.1.1.361). Catalysed by glucose-6-phosphate 3-dehydrogenase: FOB90_09085.
2) 3-Dehydro-D-glucose 6-phosphate <=> Kanosamine 6-phosphate. Kanosamine 6-phosphate + 2-Oxoglutarate <=> 3-Dehydro-D-glucose 6-phosphate + L-Glutamate (R10698, EC 2.6.1.104). Catalysed by 3-dehydro-glucose-6-phosphate---glutamate transaminase: FOB90_09095.
3) Kanosamine 6-phosphate <=> Kanosamine. Reaction R10547. No gene is listed for this step.

[Further reactions]
3-Oxo-OPC8-CoA <=> OPC6-CoA. OPC6-CoA + Acetyl-CoA <=> CoA + 3-Oxo-OPC8-CoA (R07891, EC 2.3.1.16). Catalysed by acetyl-CoA acyltransferase: FOB90_06540.
3-Oxo-OPC6-CoA <=> OPC4-CoA. OPC4-CoA + Acetyl-CoA <=> CoA + 3-Oxo-OPC6-CoA (R07895, EC 2.3.1.16). Catalysed by acetyl-CoA acyltransferase: FOB90_06540.
3-Oxo-OPC4-CoA <=> (+)-7-Isojasmonic acid CoA. (+)-7-Isojasmonic acid CoA + Acetyl-CoA <=> CoA + 3-Oxo-OPC4-CoA (R07899, EC 2.3.1.16). Catalysed by acetyl-CoA acyltransferase: FOB90_06540.
Acetyl-CoA <=> Acetoacetyl-CoA. 2 Acetyl-CoA <=> CoA + Acetoacetyl-CoA (R00238, EC 2.3.1.16). Catalysed by acetyl-CoA acyltransferase: FOB90_06540.
2-Phosphoglycolate <=> Glycolate. 2-Phosphoglycolate + H2O <=> Glycolate + Orthophosphate (R01334, EC 3.1.3.18). Catalysed by phosphoglycolate phosphatase: FOB90_09000.
Hydrogen peroxide <=> Oxygen. 2 Hydrogen peroxide <=> Oxygen + 2 H2O (R00009, EC 1.11.1.6). Catalysed by catalase: FOB90_06715.
Glycine <=> L-Serine. 5,10-Methylenetetrahydrofolate + Glycine + H2O <=> Tetrahydrofolate + L-Serine (R00945, EC 2.1.2.1). Catalysed by glycine hydroxymethyltransferase: FOB90_04220.
Hydroxypyruvate <=> D-Glycerate. D-Glycerate + NAD+ <=> Hydroxypyruvate + NADH + H+ (R01388, EC 1.1.1.26). Catalysed by glyoxylate reductase: FOB90_10400.
Glycine <=> Ammonia. Glycine + Tetrahydrofolate + NAD+ <=> 5,10-Methylenetetrahydrofolate + Ammonia + CO2 + NADH + H+ (R01221, EC 1.4.1.27). Catalysed by glycine cleavage system P protein (glycine dehydrogenase) subunit 1: FOB90_01630; glycine cleavage system P protein (glycine dehydrogenase) subunit 2: FOB90_01625; dihydrolipoyl dehydrogenase: lpdA (FOB90_01530), lpdA (FOB90_11250); glycine cleavage system T protein (aminomethyltransferase): gcvT (FOB90_01635); glycine cleavage system H protein: gcvH (FOB90_10270).
2-Methoxy-6-all-trans-polyprenyl-1,4-benzoquinol <=> 5-Methoxy-2-methyl-3-(all-trans-polyprenyl)benzene-1,4-diol. S-Adenosyl-L-methionine + 2-Methoxy-6-all-trans-polyprenyl-1,4-benzoquinol <=> S-Adenosyl-L-homocysteine + 5-Methoxy-2-methyl-3-(all-trans-polyprenyl)benzene-1,4-diol (R09737, EC 2.1.1.201). Catalysed by demethylmenaquinone methyltransferase / 2-methoxy-6-polyprenyl-1,4-benzoquinol methylase: FOB90_01345.
D-Fructose 6-phosphate <=> D-Mannose 6-phosphate. D-Mannose 6-phosphate <=> D-Fructose 6-phosphate (R00772, EC 5.3.1.8). Catalysed by mannose-6-phosphate isomerase: manA (FOB90_04370).
Anthraniloyl-CoA <=> 2-Methylquinolin-4-ol. Anthraniloyl-CoA + 2 Malonyl-CoA <=> 2-Methylquinolin-4-ol + 3 CO2 + 3 CoA (R12049, EC 2.3.1.-). Catalysed by acyl carrier protein: FOB90_11860.
Indoleglycerol phosphate <=> Indole. Indoleglycerol phosphate <=> Indole + D-Glyceraldehyde 3-phosphate (R02340, EC 4.2.1.20). Catalysed by tryptophan synthase alpha chain: trpA; tryptophan synthase beta chain: trpB.
